Cationic antimicrobial peptide (CAMP) resistance - Rhizobium sp. C104
KEGG pathway rhic01503
Organism: Rhizobium sp. C104 (Prokaryotes > Bacteria > Alphaproteobacteria > Rhizobium)
Genes are placed on KEGG's reference pathway by orthology. The organism may not use every step.
Only part of this genome's gene assignments is listed here.
Class: Human Diseases > Drug resistance: antimicrobial

Interactions and regulation (reference wiring, genes placed by orthology)
* Key: -> activation, -| inhibition, => induced expression, =| repressed expression, --- binding, -+- dissociation, ..> indirect effect, -/- lost interaction, ... state change.
* lpxA -> KDO2-lipid A

Genes
* lpxA (MF410_08860): UDP-N-acetylglucosamine acyltransferase [K00677; EC 2.3.1.129]
